Metabolic pathways - Hymenobacter sp. BT18 (part 1 of 7)
KEGG pathway hrs01100
Organism: Hymenobacter sp. BT18 (Prokaryotes > Bacteria > Bacteroidota > Hymenobacter)
Derived from the reference map by orthology, which does not show that the pathway is active here.
Class: Pathway map

## Fatty acid biosynthesis, elongation (module M00083, complete in this genome)
Step 1: Acetyl-[acyl-carrier protein] + Malonyl-[acyl-carrier protein] <=> Acetoacetyl-[acp]. Acetyl-[acyl-carrier protein] + Malonyl-[acyl-carrier protein] <=> Acetoacetyl-[acp] + CO2 + Acyl-carrier protein (R04355, EC 2.3.1.179). Catalysed by 3-oxoacyl-[acyl-carrier-protein] synthase II: HER32_04105, fabF (HER32_15110).
Step 2: Acetoacetyl-[acp] <=> (3R)-3-Hydroxybutanoyl-[acyl-carrier protein]. (3R)-3-Hydroxybutanoyl-[acyl-carrier protein] + NADP+ <=> Acetoacetyl-[acp] + NADPH + H+ (R04533, EC 1.1.1.100). Catalysed by 3-oxoacyl-[acyl-carrier protein] reductase: HER32_09570, fabG (HER32_16365), HER32_18175.
Step 3: (3R)-3-Hydroxybutanoyl-[acyl-carrier protein] <=> But-2-enoyl-[acyl-carrier protein]. (3R)-3-Hydroxybutanoyl-[acyl-carrier protein] <=> But-2-enoyl-[acyl-carrier protein] + H2O (R04428, EC 4.2.1.59). Catalysed by UDP-3-O-[3-hydroxymyristoyl] N-acetylglucosamine deacetylase / 3-hydroxyacyl-[acyl-carrier-protein] dehydratase: HER32_19490.
Step 4: But-2-enoyl-[acyl-carrier protein] <=> Butyryl-[acp]. Butyryl-[acp] + NAD+ <=> But-2-enoyl-[acyl-carrier protein] + NADH + H+ (R04429, EC 1.3.1.9). Catalysed by enoyl-[acyl-carrier protein] reductase I: HER32_15765. Alternatively: Butyryl-[acp] + NADP+ <=> But-2-enoyl-[acyl-carrier protein] + NADPH + H+ (R04430, EC 1.3.1.10). Catalysed by enoyl-[acyl-carrier protein] reductase I: HER32_15765.
Step 5: Butyryl-[acp] + Malonyl-[acyl-carrier protein] <=> 3-Oxohexanoyl-[acp]. Butyryl-[acp] + Malonyl-[acyl-carrier protein] <=> 3-Oxohexanoyl-[acp] + CO2 + Acyl-carrier protein (R04952, EC 2.3.1.179). Catalysed by 3-oxoacyl-[acyl-carrier-protein] synthase II: HER32_04105, fabF.
Step 6: 3-Oxohexanoyl-[acp] <=> (3R)-3-Hydroxyhexanoyl-[acyl-carrier protein]. (3R)-3-Hydroxyhexanoyl-[acyl-carrier protein] + NADP+ <=> 3-Oxohexanoyl-[acp] + NADPH + H+ (R04953, EC 1.1.1.100). Catalysed by 3-oxoacyl-[acyl-carrier protein] reductase: HER32_09570, fabG, HER32_18175.
Step 7: (3R)-3-Hydroxyhexanoyl-[acyl-carrier protein] <=> trans-Hex-2-enoyl-[acp]. (3R)-3-Hydroxyhexanoyl-[acyl-carrier protein] <=> trans-Hex-2-enoyl-[acp] + H2O (R04954, EC 4.2.1.59). Catalysed by UDP-3-O-[3-hydroxymyristoyl] N-acetylglucosamine deacetylase / 3-hydroxyacyl-[acyl-carrier-protein] dehydratase: HER32_19490.
Step 8: trans-Hex-2-enoyl-[acp] <=> Hexanoyl-[acp]. Hexanoyl-[acp] + NAD+ <=> trans-Hex-2-enoyl-[acp] + NADH + H+ (R04955, EC 1.3.1.9). Catalysed by enoyl-[acyl-carrier protein] reductase I: HER32_15765. Alternatively: Hexanoyl-[acp] + NADP+ <=> trans-Hex-2-enoyl-[acp] + NADPH + H+ (R04956, EC 1.3.1.10). Catalysed by enoyl-[acyl-carrier protein] reductase I: HER32_15765.
Step 9: Hexanoyl-[acp] + Malonyl-[acyl-carrier protein] <=> 3-Oxooctanoyl-[acp]. Hexanoyl-[acp] + Malonyl-[acyl-carrier protein] <=> 3-Oxooctanoyl-[acp] + CO2 + Acyl-carrier protein (R04957, EC 2.3.1.179). Catalysed by 3-oxoacyl-[acyl-carrier-protein] synthase II: HER32_04105, fabF.
Step 10: 3-Oxooctanoyl-[acp] <=> (3R)-3-Hydroxyoctanoyl-[acyl-carrier protein]. (3R)-3-Hydroxyoctanoyl-[acyl-carrier protein] + NADP+ <=> 3-Oxooctanoyl-[acp] + NADPH + H+ (R04536, EC 1.1.1.100). Catalysed by 3-oxoacyl-[acyl-carrier protein] reductase: HER32_09570, fabG, HER32_18175.
Step 11: (3R)-3-Hydroxyoctanoyl-[acyl-carrier protein] <=> trans-Oct-2-enoyl-[acp]. (3R)-3-Hydroxyoctanoyl-[acyl-carrier protein] <=> trans-Oct-2-enoyl-[acp] + H2O (R04537, EC 4.2.1.59). Catalysed by UDP-3-O-[3-hydroxymyristoyl] N-acetylglucosamine deacetylase / 3-hydroxyacyl-[acyl-carrier-protein] dehydratase: HER32_19490.
Step 12: trans-Oct-2-enoyl-[acp] <=> Octanoyl-[acp]. Octanoyl-[acp] + NAD+ <=> trans-Oct-2-enoyl-[acp] + NADH + H+ (R04958, EC 1.3.1.9). Catalysed by enoyl-[acyl-carrier protein] reductase I: HER32_15765. Alternatively: Octanoyl-[acp] + NADP+ <=> trans-Oct-2-enoyl-[acp] + NADPH + H+ (R04959, EC 1.3.1.10). Catalysed by enoyl-[acyl-carrier protein] reductase I: HER32_15765.
Step 13: Octanoyl-[acp] + Malonyl-[acyl-carrier protein] <=> 3-Oxodecanoyl-[acp]. Octanoyl-[acp] + Malonyl-[acyl-carrier protein] <=> 3-Oxodecanoyl-[acp] + CO2 + Acyl-carrier protein (R04960, EC 2.3.1.179). Catalysed by 3-oxoacyl-[acyl-carrier-protein] synthase II: HER32_04105, fabF.
Step 14: 3-Oxodecanoyl-[acp] <=> (3R)-3-Hydroxydecanoyl-[acyl-carrier protein]. (3R)-3-Hydroxydecanoyl-[acyl-carrier protein] + NADP+ <=> 3-Oxodecanoyl-[acp] + NADPH (R04534, EC 1.1.1.100). Catalysed by 3-oxoacyl-[acyl-carrier protein] reductase: HER32_09570, fabG, HER32_18175.
Step 15: (3R)-3-Hydroxydecanoyl-[acyl-carrier protein] <=> trans-Dec-2-enoyl-[acp]. (3R)-3-Hydroxydecanoyl-[acyl-carrier protein] <=> trans-Dec-2-enoyl-[acp] + H2O (R04535, EC 4.2.1.59). Catalysed by UDP-3-O-[3-hydroxymyristoyl] N-acetylglucosamine deacetylase / 3-hydroxyacyl-[acyl-carrier-protein] dehydratase: HER32_19490.
Step 16: trans-Dec-2-enoyl-[acp] <=> Decanoyl-[acp]. Decanoyl-[acp] + NAD+ <=> trans-Dec-2-enoyl-[acp] + NADH + H+ (R04961, EC 1.3.1.9). Catalysed by enoyl-[acyl-carrier protein] reductase I: HER32_15765. Alternatively: Decanoyl-[acp] + NADP+ <=> trans-Dec-2-enoyl-[acp] + NADPH + H+ (R04962, EC 1.3.1.10). Catalysed by enoyl-[acyl-carrier protein] reductase I: HER32_15765.
Step 17: Decanoyl-[acp] + Malonyl-[acyl-carrier protein] <=> 3-Oxododecanoyl-[acp]. Decanoyl-[acp] + Malonyl-[acyl-carrier protein] <=> 3-Oxododecanoyl-[acp] + CO2 + Acyl-carrier protein (R04963, EC 2.3.1.179). Catalysed by 3-oxoacyl-[acyl-carrier-protein] synthase II: HER32_04105, fabF.
Step 18: 3-Oxododecanoyl-[acp] <=> (3R)-3-Hydroxydodecanoyl-[acyl-carrier protein]. (3R)-3-Hydroxydodecanoyl-[acyl-carrier protein] + NADP+ <=> 3-Oxododecanoyl-[acp] + NADPH + H+ (R04964, EC 1.1.1.100). Catalysed by 3-oxoacyl-[acyl-carrier protein] reductase: HER32_09570, fabG, HER32_18175.
Step 19: (3R)-3-Hydroxydodecanoyl-[acyl-carrier protein] <=> trans-Dodec-2-enoyl-[acp]. (3R)-3-Hydroxydodecanoyl-[acyl-carrier protein] <=> trans-Dodec-2-enoyl-[acp] + H2O (R04965, EC 4.2.1.59). Catalysed by UDP-3-O-[3-hydroxymyristoyl] N-acetylglucosamine deacetylase / 3-hydroxyacyl-[acyl-carrier-protein] dehydratase: HER32_19490.
Step 20: trans-Dodec-2-enoyl-[acp] <=> Dodecanoyl-[acyl-carrier protein]. Dodecanoyl-[acyl-carrier protein] + NAD+ <=> trans-Dodec-2-enoyl-[acp] + NADH + H+ (R04724, EC 1.3.1.9). Catalysed by enoyl-[acyl-carrier protein] reductase I: HER32_15765. Alternatively: Dodecanoyl-[acyl-carrier protein] + NADP+ <=> trans-Dodec-2-enoyl-[acp] + NADPH + H+ (R04725, EC 1.3.1.10). Catalysed by enoyl-[acyl-carrier protein] reductase I: HER32_15765.
Step 21: Dodecanoyl-[acyl-carrier protein] + Malonyl-[acyl-carrier protein] <=> 3-Oxotetradecanoyl-[acp]. Dodecanoyl-[acyl-carrier protein] + Malonyl-[acyl-carrier protein] <=> 3-Oxotetradecanoyl-[acp] + CO2 + Acyl-carrier protein (R04726, EC 2.3.1.179). Catalysed by 3-oxoacyl-[acyl-carrier-protein] synthase II: HER32_04105, fabF.
Step 22: 3-Oxotetradecanoyl-[acp] <=> (3R)-3-Hydroxytetradecanoyl-[acyl-carrier protein]. (3R)-3-Hydroxytetradecanoyl-[acyl-carrier protein] + NADP+ <=> 3-Oxotetradecanoyl-[acp] + NADPH + H+ (R04566, EC 1.1.1.100). Catalysed by 3-oxoacyl-[acyl-carrier protein] reductase: HER32_09570, fabG, HER32_18175.
Step 23: (3R)-3-Hydroxytetradecanoyl-[acyl-carrier protein] <=> trans-Tetradec-2-enoyl-[acp]. (3R)-3-Hydroxytetradecanoyl-[acyl-carrier protein] <=> trans-Tetradec-2-enoyl-[acp] + H2O (R04568, EC 4.2.1.59). Catalysed by UDP-3-O-[3-hydroxymyristoyl] N-acetylglucosamine deacetylase / 3-hydroxyacyl-[acyl-carrier-protein] dehydratase: HER32_19490.
Step 24: trans-Tetradec-2-enoyl-[acp] <=> Tetradecanoyl-[acp]. Tetradecanoyl-[acp] + NAD+ <=> trans-Tetradec-2-enoyl-[acp] + NADH + H+ (R04966, EC 1.3.1.9). Catalysed by enoyl-[acyl-carrier protein] reductase I: HER32_15765. Alternatively: Tetradecanoyl-[acp] + NADP+ <=> trans-Tetradec-2-enoyl-[acp] + NADPH + H+ (R04967, EC 1.3.1.10). Catalysed by enoyl-[acyl-carrier protein] reductase I: HER32_15765.
Step 25: Tetradecanoyl-[acp] + Malonyl-[acyl-carrier protein] <=> 3-Oxohexadecanoyl-[acp]. Tetradecanoyl-[acp] + Malonyl-[acyl-carrier protein] <=> 3-Oxohexadecanoyl-[acp] + CO2 + Acyl-carrier protein (R04968, EC 2.3.1.179). Catalysed by 3-oxoacyl-[acyl-carrier-protein] synthase II: HER32_04105, fabF.
Step 26: 3-Oxohexadecanoyl-[acp] <=> (3R)-3-Hydroxypalmitoyl-[acyl-carrier protein]. (3R)-3-Hydroxypalmitoyl-[acyl-carrier protein] + NADP+ <=> 3-Oxohexadecanoyl-[acp] + NADPH + H+ (R04543, EC 1.1.1.100). Catalysed by 3-oxoacyl-[acyl-carrier protein] reductase: HER32_09570, fabG, HER32_18175.
Step 27: (3R)-3-Hydroxypalmitoyl-[acyl-carrier protein] <=> trans-Hexadec-2-enoyl-[acp]. (3R)-3-Hydroxypalmitoyl-[acyl-carrier protein] <=> trans-Hexadec-2-enoyl-[acp] + H2O (R04544, EC 4.2.1.59). Catalysed by UDP-3-O-[3-hydroxymyristoyl] N-acetylglucosamine deacetylase / 3-hydroxyacyl-[acyl-carrier-protein] dehydratase: HER32_19490.
Step 28: trans-Hexadec-2-enoyl-[acp] <=> Hexadecanoyl-[acp]. Hexadecanoyl-[acp] + NAD+ <=> trans-Hexadec-2-enoyl-[acp] + NADH + H+ (R04969, EC 1.3.1.9). Catalysed by enoyl-[acyl-carrier protein] reductase I: HER32_15765. Alternatively: Hexadecanoyl-[acp] + NADP+ <=> trans-Hexadec-2-enoyl-[acp] + NADPH + H+ (R04970, EC 1.3.1.10). Catalysed by enoyl-[acyl-carrier protein] reductase I: HER32_15765.

## Citrate cycle (TCA cycle, Krebs cycle) (module M00009, complete in this genome)
Step 1: Acetyl-CoA + Oxaloacetate <=> Citrate. Citrate + CoA <=> Acetyl-CoA + H2O + Oxaloacetate (R00351, EC 2.3.3.1). Catalysed by citrate synthase: HER32_20115.
Step 2: Citrate <=> Isocitrate. Citrate <=> cis-Aconitate + H2O (R01325, EC 4.2.1.3). Catalysed by aconitate hydratase A / 2-methylisocitrate dehydratase: HER32_17180. Then: Isocitrate <=> cis-Aconitate + H2O (R01900, EC 4.2.1.3). Catalysed by aconitate hydratase A / 2-methylisocitrate dehydratase: HER32_17180. Alternatively: Citrate <=> Isocitrate (R01324, EC 4.2.1.3). Catalysed by aconitate hydratase A / 2-methylisocitrate dehydratase: HER32_17180.
Step 3: Isocitrate <=> 2-Oxoglutarate. Isocitrate + NADP+ <=> Oxalosuccinate + NADPH + H+ (R01899, EC 1.1.1.42). Catalysed by isocitrate dehydrogenase: HER32_00530, icd (HER32_14195), HER32_14545. Then: Oxalosuccinate <=> 2-Oxoglutarate + CO2 (R00268, EC 1.1.1.42). Catalysed by isocitrate dehydrogenase: HER32_00530, icd, HER32_14545. Alternatively: Isocitrate + NADP+ <=> 2-Oxoglutarate + CO2 + NADPH + H+ (R00267, EC 1.1.1.42). Catalysed by isocitrate dehydrogenase: HER32_00530, icd, HER32_14545. Alternatively: Isocitrate + NAD+ <=> 2-Oxoglutarate + CO2 + NADH + H+ (R00709, EC 1.1.1.41). Catalysed by isocitrate dehydrogenase (NAD+): HER32_09930.
Step 4: 2-Oxoglutarate + Enzyme N6-(lipoyl)lysine => [Dihydrolipoyllysine-residue succinyltransferase] S-succinyldihydrolipoyllysine. 2-Oxoglutarate + Thiamin diphosphate <=> 3-Carboxy-1-hydroxypropyl-ThPP + CO2 (R00621, EC 1.2.4.2). Catalysed by 2-oxoglutarate dehydrogenase E1 component: HER32_09340. Then: 3-Carboxy-1-hydroxypropyl-ThPP + Enzyme N6-(lipoyl)lysine <=> [Dihydrolipoyllysine-residue succinyltransferase] S-succinyldihydrolipoyllysine + Thiamin diphosphate (R03316, EC 1.2.4.2). Catalysed by 2-oxoglutarate dehydrogenase E1 component: HER32_09340. Alternatively: 2-Oxoglutarate + Enzyme N6-(lipoyl)lysine <=> [Dihydrolipoyllysine-residue succinyltransferase] S-succinyldihydrolipoyllysine + CO2 (R01700, EC 1.2.4.2). Catalysed by 2-oxoglutarate dehydrogenase E1 component: HER32_09340.
Step 5: [Dihydrolipoyllysine-residue succinyltransferase] S-succinyldihydrolipoyllysine => Succinyl-CoA + Enzyme N6-(dihydrolipoyl)lysine. Succinyl-CoA + Enzyme N6-(dihydrolipoyl)lysine <=> CoA + [Dihydrolipoyllysine-residue succinyltransferase] S-succinyldihydrolipoyllysine (R02570, EC 2.3.1.61). Catalysed by 2-oxoglutarate dehydrogenase E2 component (dihydrolipoamide succinyltransferase): odhB (HER32_09335), HER32_19460.
Step 6: Enzyme N6-(dihydrolipoyl)lysine <=> Enzyme N6-(lipoyl)lysine. Enzyme N6-(dihydrolipoyl)lysine + NAD+ <=> Enzyme N6-(lipoyl)lysine + NADH + H+ (R07618, EC 1.8.1.4). Catalysed by dihydrolipoyl dehydrogenase: lpdA (HER32_11495), lpdA (HER32_16385).
Step 7: Succinyl-CoA <=> Succinate. ATP + Succinate + CoA <=> ADP + Orthophosphate + Succinyl-CoA (R00405, EC 6.2.1.5). Catalysed by succinyl-CoA synthetase alpha subunit: sucD (HER32_14560); succinyl-CoA synthetase beta subunit: sucC (HER32_17565).
Step 8: Succinate <=> Fumarate. Quinone + Succinate <=> Hydroquinone + Fumarate (R02164, EC 1.3.5.1). Catalysed by succinate dehydrogenase flavoprotein subunit: HER32_17100; succinate dehydrogenase iron-sulfur subunit: HER32_17095; succinate dehydrogenase cytochrome b subunit: HER32_17105.
Step 9: Fumarate <=> (S)-Malate. (S)-Malate <=> Fumarate + H2O (R01082, EC 4.2.1.2). Catalysed by fumarate hydratase, class II: fumC (HER32_10430).
Step 10: (S)-Malate <=> Oxaloacetate. (S)-Malate + NAD+ <=> Oxaloacetate + NADH + H+ (R00342, EC 1.1.1.37). Catalysed by malate dehydrogenase: mdh (HER32_15720). Alternatively: (S)-Malate + Quinone <=> Oxaloacetate + Hydroquinone (R00361, EC 1.1.5.4). Catalysed by malate dehydrogenase (quinone): HER32_03910.

## Tetrahydrofolate biosynthesis, GTP => THF (module M00126, complete in this genome)
Step 1: GTP <=> Formamidopyrimidine nucleoside triphosphate. GTP + H2O <=> Formamidopyrimidine nucleoside triphosphate (R00428, EC 3.5.4.16). Catalysed by GTP cyclohydrolase IA: folE (HER32_06230).
Step 2: Formamidopyrimidine nucleoside triphosphate <=> 2,5-Diaminopyrimidine nucleoside triphosphate. Formamidopyrimidine nucleoside triphosphate + H2O <=> 2,5-Diaminopyrimidine nucleoside triphosphate + Formate (R05046, EC 3.5.4.16). Catalysed by GTP cyclohydrolase IA: folE.
Step 3: 2,5-Diaminopyrimidine nucleoside triphosphate <=> 2,5-Diamino-6-(5'-triphosphoryl-3',4'-trihydroxy-2'-oxopentyl)-amino-4-oxopyrimidine (R05048, EC 3.5.4.16). Catalysed by GTP cyclohydrolase IA: folE.
Step 4: 2,5-Diamino-6-(5'-triphosphoryl-3',4'-trihydroxy-2'-oxopentyl)-amino-4-oxopyrimidine <=> 7,8-Dihydroneopterin 3'-triphosphate. 7,8-Dihydroneopterin 3'-triphosphate + H2O <=> 2,5-Diamino-6-(5'-triphosphoryl-3',4'-trihydroxy-2'-oxopentyl)-amino-4-oxopyrimidine (R04639, EC 3.5.4.16). Catalysed by GTP cyclohydrolase IA: folE.
Step 5: 7,8-Dihydroneopterin 3'-triphosphate <=> Dihydroneopterin phosphate. Reaction R04638. No gene is listed for this step.
Step 6: Dihydroneopterin phosphate <=> 7,8-Dihydroneopterin. Reaction R04621. No gene is listed for this step.
* Alternative to steps 5-6: 7,8-Dihydroneopterin 3'-triphosphate <=> 7,8-Dihydroneopterin. 7,8-Dihydroneopterin 3'-triphosphate + 3 H2O <=> 7,8-Dihydroneopterin + 3 Orthophosphate (R04620, EC 3.1.3.1). Catalysed by alkaline phosphatase D: HER32_03280.
Step 7: 7,8-Dihydroneopterin <=> 6-(Hydroxymethyl)-7,8-dihydropterin. 7,8-Dihydroneopterin <=> Glycolaldehyde + 6-(Hydroxymethyl)-7,8-dihydropterin (R03504, EC 4.1.2.25). Catalysed by 7,8-dihydroneopterin aldolase/epimerase/oxygenase: folB (HER32_06095).
Step 8: 6-(Hydroxymethyl)-7,8-dihydropterin <=> 6-Hydroxymethyl-7,8-dihydropterin diphosphate. ATP + 6-(Hydroxymethyl)-7,8-dihydropterin <=> AMP + 6-Hydroxymethyl-7,8-dihydropterin diphosphate (R03503, EC 2.7.6.3). Catalysed by 2-amino-4-hydroxy-6-hydroxymethyldihydropteridine diphosphokinase: folK (HER32_17130).
Step 9: From the product of step 7: 6-(Hydroxymethyl)-7,8-dihydropterin <=> Dihydropteroate. 6-(Hydroxymethyl)-7,8-dihydropterin + 4-Aminobenzoate <=> Dihydropteroate + H2O (R03066, EC 2.5.1.15). Catalysed by dihydropteroate synthase: folP (HER32_11435).
Step 10: From the product of step 8: 6-Hydroxymethyl-7,8-dihydropterin diphosphate <=> Dihydropteroate. 6-Hydroxymethyl-7,8-dihydropterin diphosphate + 4-Aminobenzoate <=> Diphosphate + Dihydropteroate (R03067, EC 2.5.1.15). Catalysed by dihydropteroate synthase: folP.
Step 11: Dihydropteroate <=> Dihydrofolate. ATP + Dihydropteroate + L-Glutamate <=> ADP + Orthophosphate + Dihydrofolate (R02237, EC 6.3.2.12, 6.3.2.17). Catalysed by dihydrofolate synthase / folylpolyglutamate synthase: HER32_00590.
Step 12: Dihydrofolate <=> Tetrahydrofolate. Tetrahydrofolate + NAD+ <=> Dihydrofolate + NADH + H+ (R00936, EC 1.5.1.3). Catalysed by dihydrofolate reductase: HER32_03655. Alternatively: Tetrahydrofolate + NADP+ <=> Dihydrofolate + NADPH + H+ (R00939, EC 1.5.1.3). Catalysed by dihydrofolate reductase: HER32_03655.

## Valine/isoleucine biosynthesis, pyruvate => valine / 2-oxobutanoate => isoleucine (module M00019, complete in this genome)
Step 1: Pyruvate <=> (S)-2-Acetolactate. (S)-2-Acetolactate + CO2 <=> 2 Pyruvate (R00226, EC 2.2.1.6). Catalysed by acetolactate synthase I/II/III large subunit: ilvB (HER32_04655); acetolactate synthase I/III small subunit: ilvN (HER32_04660).
Step 2: (S)-2-Acetolactate <=> 3-Hydroxy-3-methyl-2-oxobutanoic acid (R05071, EC 1.1.1.86). Catalysed by ketol-acid reductoisomerase: ilvC (HER32_04665).
Step 3: 3-Hydroxy-3-methyl-2-oxobutanoic acid => (R)-2,3-Dihydroxy-3-methylbutanoate. (R)-2,3-Dihydroxy-3-methylbutanoate + NADP+ <=> 3-Hydroxy-3-methyl-2-oxobutanoic acid + NADPH + H+ (R04440, EC 1.1.1.86). Catalysed by ketol-acid reductoisomerase: ilvC.
* Alternative to steps 2-3: (S)-2-Acetolactate => (R)-2,3-Dihydroxy-3-methylbutanoate. (R)-2,3-Dihydroxy-3-methylbutanoate + NADP+ <=> (S)-2-Acetolactate + NADPH + H+ (R04439, EC 1.1.1.86). Catalysed by ketol-acid reductoisomerase: ilvC.
Step 4: (R)-2,3-Dihydroxy-3-methylbutanoate <=> 3-Methyl-2-oxobutanoic acid. (R)-2,3-Dihydroxy-3-methylbutanoate <=> 3-Methyl-2-oxobutanoic acid + H2O (R04441, EC 4.2.1.9). Catalysed by dihydroxy-acid dehydratase: ilvD (HER32_04650).
Step 5: 3-Methyl-2-oxobutanoic acid <=> L-Valine. L-Valine + 2-Oxoglutarate <=> 3-Methyl-2-oxobutanoic acid + L-Glutamate (R01214, EC 2.6.1.42). Catalysed by branched-chain amino acid aminotransferase: HER32_01055, HER32_04645, HER32_05825.
Step 6: New starting compound: 2-Oxobutanoate <=> (S)-2-Aceto-2-hydroxybutanoate. Pyruvate + 2-Oxobutanoate <=> (S)-2-Aceto-2-hydroxybutanoate + CO2 (R08648, EC 2.2.1.6). Catalysed by acetolactate synthase I/II/III large subunit: ilvB; acetolactate synthase I/III small subunit: ilvN.
Step 7: (S)-2-Aceto-2-hydroxybutanoate <=> (R)-3-Hydroxy-3-methyl-2-oxopentanoate (R05069, EC 1.1.1.86). Catalysed by ketol-acid reductoisomerase: ilvC.
Step 8: (R)-3-Hydroxy-3-methyl-2-oxopentanoate => (R)-2,3-Dihydroxy-3-methylpentanoate. (R)-2,3-Dihydroxy-3-methylpentanoate + NADP+ <=> (R)-3-Hydroxy-3-methyl-2-oxopentanoate + NADPH + H+ (R05068, EC 1.1.1.86). Catalysed by ketol-acid reductoisomerase: ilvC.
Step 9: (R)-2,3-Dihydroxy-3-methylpentanoate <=> (S)-3-Methyl-2-oxopentanoic acid. (R)-2,3-Dihydroxy-3-methylpentanoate <=> (S)-3-Methyl-2-oxopentanoic acid + H2O (R05070, EC 4.2.1.9). Catalysed by dihydroxy-acid dehydratase: ilvD.
Step 10: (S)-3-Methyl-2-oxopentanoic acid <=> L-Isoleucine. L-Isoleucine + 2-Oxoglutarate <=> (S)-3-Methyl-2-oxopentanoic acid + L-Glutamate (R02199, EC 2.6.1.42). Catalysed by branched-chain amino acid aminotransferase: HER32_01055, HER32_04645, HER32_05825.

## De novo purine biosynthesis, PRPP + glutamine => IMP (module M00048, complete in this genome)
Step 1: 5-Phospho-alpha-D-ribose 1-diphosphate + L-Glutamine <=> 5-Phosphoribosylamine. 5-Phosphoribosylamine + Diphosphate + L-Glutamate <=> L-Glutamine + 5-Phospho-alpha-D-ribose 1-diphosphate + H2O (R01072, EC 2.4.2.14). Catalysed by amidophosphoribosyltransferase: purF (HER32_11775).
Step 2: 5-Phosphoribosylamine <=> 5'-Phosphoribosylglycinamide. ATP + 5-Phosphoribosylamine + Glycine <=> ADP + Orthophosphate + 5'-Phosphoribosylglycinamide (R04144, EC 6.3.4.13). Catalysed by phosphoribosylamine---glycine ligase: purD (HER32_11765).
Step 3: 5'-Phosphoribosylglycinamide <=> 5'-Phosphoribosyl-N-formylglycinamide. 10-Formyltetrahydrofolate + 5'-Phosphoribosylglycinamide <=> Tetrahydrofolate + 5'-Phosphoribosyl-N-formylglycinamide (R04325, EC 2.1.2.2). Catalysed by phosphoribosylglycinamide formyltransferase 1: purN (HER32_11770).
Step 4: 5'-Phosphoribosyl-N-formylglycinamide <=> 2-(Formamido)-N1-(5'-phosphoribosyl)acetamidine. ATP + 5'-Phosphoribosyl-N-formylglycinamide + L-Glutamine + H2O <=> ADP + Orthophosphate + 2-(Formamido)-N1-(5'-phosphoribosyl)acetamidine + L-Glutamate (R04463, EC 6.3.5.3). Catalysed by phosphoribosylformylglycinamidine synthase subunit PurQ / glutaminase: HER32_11745; phosphoribosylformylglycinamidine synthase subunit PurSL: HER32_11740.
Step 5: 2-(Formamido)-N1-(5'-phosphoribosyl)acetamidine <=> Aminoimidazole ribotide. ATP + 2-(Formamido)-N1-(5'-phosphoribosyl)acetamidine <=> ADP + Orthophosphate + Aminoimidazole ribotide (R04208, EC 6.3.3.1). Catalysed by phosphoribosylformylglycinamidine cyclo-ligase: HER32_11780.
Step 6: Aminoimidazole ribotide <=> 5-Carboxyamino-1-(5-phospho-D-ribosyl)imidazole. ATP + Aminoimidazole ribotide + HCO3- <=> ADP + Orthophosphate + 5-Carboxyamino-1-(5-phospho-D-ribosyl)imidazole (R07404, EC 6.3.4.18). Catalysed by 5-(carboxyamino)imidazole ribonucleotide synthase: HER32_00480.
Step 7: 5-Carboxyamino-1-(5-phospho-D-ribosyl)imidazole <=> 1-(5-Phospho-D-ribosyl)-5-amino-4-imidazolecarboxylate (R07405, EC 5.4.99.18). Catalysed by 5-(carboxyamino)imidazole ribonucleotide mutase: purE (HER32_00485), purE (HER32_16265).
Step 8: 1-(5-Phospho-D-ribosyl)-5-amino-4-imidazolecarboxylate <=> 1-(5'-Phosphoribosyl)-5-amino-4-(N-succinocarboxamide)-imidazole. ATP + 1-(5-Phospho-D-ribosyl)-5-amino-4-imidazolecarboxylate + L-Aspartate <=> ADP + Orthophosphate + 1-(5'-Phosphoribosyl)-5-amino-4-(N-succinocarboxamide)-imidazole (R04591, EC 6.3.2.6). Catalysed by phosphoribosylaminoimidazole-succinocarboxamide synthase: HER32_11750.
Step 9: 1-(5'-Phosphoribosyl)-5-amino-4-(N-succinocarboxamide)-imidazole <=> 1-(5'-Phosphoribosyl)-5-amino-4-imidazolecarboxamide. 1-(5'-Phosphoribosyl)-5-amino-4-(N-succinocarboxamide)-imidazole <=> Fumarate + 1-(5'-Phosphoribosyl)-5-amino-4-imidazolecarboxamide (R04559, EC 4.3.2.2). Catalysed by adenylosuccinate lyase: purB (HER32_05085).
Step 10: 1-(5'-Phosphoribosyl)-5-amino-4-imidazolecarboxamide <=> 1-(5'-Phosphoribosyl)-5-formamido-4-imidazolecarboxamide. 10-Formyltetrahydrofolate + 1-(5'-Phosphoribosyl)-5-amino-4-imidazolecarboxamide <=> Tetrahydrofolate + 1-(5'-Phosphoribosyl)-5-formamido-4-imidazolecarboxamide (R04560, EC 2.1.2.3). Catalysed by phosphoribosylaminoimidazolecarboxamide formyltransferase / IMP cyclohydrolase: purH (HER32_13535).
Step 11: 1-(5'-Phosphoribosyl)-5-formamido-4-imidazolecarboxamide <=> IMP. IMP + H2O <=> 1-(5'-Phosphoribosyl)-5-formamido-4-imidazolecarboxamide (R01127, EC 3.5.4.10). Catalysed by phosphoribosylaminoimidazolecarboxamide formyltransferase / IMP cyclohydrolase: purH.

## Histidine biosynthesis, PRPP => histidine (module M00026, complete in this genome)
Step 1: 5-Phospho-alpha-D-ribose 1-diphosphate <=> 1-(5-Phospho-D-ribosyl)-ATP. 1-(5-Phospho-D-ribosyl)-ATP + Diphosphate <=> ATP + 5-Phospho-alpha-D-ribose 1-diphosphate (R01071, EC 2.4.2.17). Catalysed by ATP phosphoribosyltransferase: HER32_00660.
Step 2: 1-(5-Phospho-D-ribosyl)-ATP <=> Phosphoribosyl-AMP. 1-(5-Phospho-D-ribosyl)-ATP + H2O <=> Phosphoribosyl-AMP + Diphosphate (R04035, EC 3.6.1.31). Catalysed by phosphoribosyl-AMP cyclohydrolase / phosphoribosyl-ATP pyrophosphohydrolase: HER32_00695.
Step 3: Phosphoribosyl-AMP <=> 5-(5-Phospho-D-ribosylaminoformimino)-1-(5-phosphoribosyl)-imidazole-4-carboxamide. Phosphoribosyl-AMP + H2O <=> 5-(5-Phospho-D-ribosylaminoformimino)-1-(5-phosphoribosyl)-imidazole-4-carboxamide (R04037, EC 3.5.4.19). Catalysed by phosphoribosyl-AMP cyclohydrolase / phosphoribosyl-ATP pyrophosphohydrolase: HER32_00695.
Step 4: 5-(5-Phospho-D-ribosylaminoformimino)-1-(5-phosphoribosyl)-imidazole-4-carboxamide <=> N-(5'-Phospho-D-1'-ribulosylformimino)-5-amino-1-(5''-phospho-D-ribosyl)-4-imidazolecarboxamide (R04640, EC 5.3.1.16). Catalysed by phosphoribosylformimino-5-aminoimidazole carboxamide ribotide isomerase: hisA (HER32_00685).
Step 5: N-(5'-Phospho-D-1'-ribulosylformimino)-5-amino-1-(5''-phospho-D-ribosyl)-4-imidazolecarboxamide <=> D-erythro-1-(Imidazol-4-yl)glycerol 3-phosphate. N-(5'-Phospho-D-1'-ribulosylformimino)-5-amino-1-(5''-phospho-D-ribosyl)-4-imidazolecarboxamide + L-Glutamine <=> D-erythro-1-(Imidazol-4-yl)glycerol 3-phosphate + 1-(5'-Phosphoribosyl)-5-amino-4-imidazolecarboxamide + L-Glutamate (R04558, EC 4.3.2.10). Catalysed by imidazole glycerol-phosphate synthase subunit HisF: hisF (HER32_00690); imidazole glycerol-phosphate synthase subunit HisH: hisH (HER32_00680).
Step 6: D-erythro-1-(Imidazol-4-yl)glycerol 3-phosphate <=> 3-(Imidazol-4-yl)-2-oxopropyl phosphate. D-erythro-1-(Imidazol-4-yl)glycerol 3-phosphate <=> 3-(Imidazol-4-yl)-2-oxopropyl phosphate + H2O (R03457, EC 4.2.1.19). Catalysed by imidazoleglycerol-phosphate dehydratase / histidinol-phosphatase: hisB (HER32_00675).
Step 7: 3-(Imidazol-4-yl)-2-oxopropyl phosphate <=> L-Histidinol phosphate. L-Histidinol phosphate + 2-Oxoglutarate <=> 3-(Imidazol-4-yl)-2-oxopropyl phosphate + L-Glutamate (R03243, EC 2.6.1.9). Catalysed by histidinol-phosphate aminotransferase: hisC (HER32_00670).
Step 8: L-Histidinol phosphate <=> L-Histidinol. L-Histidinol phosphate + H2O <=> L-Histidinol + Orthophosphate (R03013, EC 3.1.3.15). Catalysed by imidazoleglycerol-phosphate dehydratase / histidinol-phosphatase: hisB.
Step 9: L-Histidinol <=> L-Histidinal. L-Histidinol + NAD+ <=> L-Histidinal + NADH + H+ (R03012, EC 1.1.1.23). Catalysed by histidinol dehydrogenase: hisD (HER32_00665).
Step 10: L-Histidinal <=> L-Histidine. L-Histidinal + H2O + NAD+ <=> L-Histidine + NADH + H+ (R01163, EC 1.1.1.23). Catalysed by histidinol dehydrogenase: hisD.

## Heme biosynthesis, plants and bacteria, glutamate => heme (module M00121, complete in this genome)
Step 1: L-Glutamate <=> L-Glutamyl-tRNA(Glu). tRNA(Glu) + L-Glutamate + ATP <=> L-Glutamyl-tRNA(Glu) + Diphosphate + AMP (R05578, EC 6.1.1.17). Catalysed by glutamyl-tRNA synthetase: HER32_10130.
Step 2: L-Glutamyl-tRNA(Glu) <=> (S)-4-Amino-5-oxopentanoate. L-Glutamyl-tRNA(Glu) + NADPH + H+ <=> (S)-4-Amino-5-oxopentanoate + tRNA(Glu) + NADP+ (R04109, EC 1.2.1.70). Catalysed by glutamyl-tRNA reductase: HER32_09800.
Step 3: (S)-4-Amino-5-oxopentanoate <=> 5-Aminolevulinate. 5-Aminolevulinate <=> (S)-4-Amino-5-oxopentanoate (R02272, EC 5.4.3.8). Catalysed by glutamate-1-semialdehyde 2,1-aminomutase: hemL (HER32_18305).
Step 4: 5-Aminolevulinate <=> Porphobilinogen. 2 5-Aminolevulinate <=> Porphobilinogen + 2 H2O (R00036, EC 4.2.1.24). Catalysed by porphobilinogen synthase: hemB (HER32_08860).
Step 5: Porphobilinogen <=> Hydroxymethylbilane. 4 Porphobilinogen + H2O <=> Hydroxymethylbilane + 4 Ammonia (R00084, EC 2.5.1.61). Catalysed by hydroxymethylbilane synthase: hemC (HER32_07065).
Step 6: Hydroxymethylbilane <=> Uroporphyrinogen III. Hydroxymethylbilane <=> Uroporphyrinogen III + H2O (R03165, EC 4.2.1.75). Catalysed by uroporphyrinogen-III synthase: HER32_12440.
Step 7: Uroporphyrinogen III <=> Coproporphyrinogen III. Uroporphyrinogen III <=> Coproporphyrinogen III + 4 CO2 (R03197, EC 4.1.1.37). Catalysed by uroporphyrinogen decarboxylase: hemE (HER32_16255).
Step 8: Coproporphyrinogen III <=> Protoporphyrinogen IX. Coproporphyrinogen III + Oxygen <=> Protoporphyrinogen IX + 2 CO2 + 2 H2O (R03220, EC 1.3.3.3). Catalysed by coproporphyrinogen III oxidase: hemF (HER32_00915), hemF (HER32_14430).
Step 9: Protoporphyrinogen IX <=> Protoporphyrin. Protoporphyrinogen IX + 3 Oxygen <=> Protoporphyrin + 3 Hydrogen peroxide (R03222, EC 1.3.3.4). Catalysed by protoporphyrinogen/coproporphyrinogen III oxidase: hemG (HER32_05065).
Step 10: Protoporphyrin <=> Heme. Protoporphyrin + Fe2+ <=> Heme + 2 H+ (R00310, EC 4.98.1.1). Catalysed by protoporphyrin/coproporphyrin ferrochelatase: hemH (HER32_12945).

## Lysine biosynthesis, DAP aminotransferase pathway, aspartate => lysine (module M00527, complete in this genome)
Step 1: L-Aspartate <=> 4-Phospho-L-aspartate. ATP + L-Aspartate <=> ADP + 4-Phospho-L-aspartate (R00480, EC 2.7.2.4). Catalysed by aspartate kinase: HER32_04140, HER32_19270; bifunctional aspartokinase / homoserine dehydrogenase 1: thrA (HER32_10925).
Step 2: 4-Phospho-L-aspartate <=> L-Aspartate 4-semialdehyde. L-Aspartate 4-semialdehyde + Orthophosphate + NADP+ <=> 4-Phospho-L-aspartate + NADPH + H+ (R02291, EC 1.2.1.11). Catalysed by aspartate-semialdehyde dehydrogenase: HER32_08280.
Step 3: L-Aspartate 4-semialdehyde <=> (2S,4S)-4-Hydroxy-2,3,4,5-tetrahydrodipicolinate. L-Aspartate 4-semialdehyde + Pyruvate <=> (2S,4S)-4-Hydroxy-2,3,4,5-tetrahydrodipicolinate + H2O (R10147, EC 4.3.3.7). Catalysed by 4-hydroxy-tetrahydrodipicolinate synthase: HER32_19870.
Step 4: (2S,4S)-4-Hydroxy-2,3,4,5-tetrahydrodipicolinate <=> 2,3,4,5-Tetrahydrodipicolinate. 2,3,4,5-Tetrahydrodipicolinate + NAD+ + H2O <=> (2S,4S)-4-Hydroxy-2,3,4,5-tetrahydrodipicolinate + NADH + H+ (R04198, EC 1.17.1.8). Catalysed by 4-hydroxy-tetrahydrodipicolinate reductase: dapB (HER32_05315). Alternatively: 2,3,4,5-Tetrahydrodipicolinate + NADP+ + H2O <=> (2S,4S)-4-Hydroxy-2,3,4,5-tetrahydrodipicolinate + NADPH + H+ (R04199, EC 1.17.1.8). Catalysed by 4-hydroxy-tetrahydrodipicolinate reductase: dapB.
Step 5: 2,3,4,5-Tetrahydrodipicolinate <=> LL-2,6-Diaminoheptanedioate. LL-2,6-Diaminoheptanedioate + 2-Oxoglutarate <=> 2,3,4,5-Tetrahydrodipicolinate + L-Glutamate + H2O (R07613, EC 2.6.1.83). Catalysed by LL-diaminopimelate aminotransferase: HER32_10480.
Step 6: LL-2,6-Diaminoheptanedioate <=> meso-2,6-Diaminoheptanedioate (R02735, EC 5.1.1.7). Catalysed by diaminopimelate epimerase: HER32_07585.
Step 7: meso-2,6-Diaminoheptanedioate <=> L-Lysine. meso-2,6-Diaminoheptanedioate <=> L-Lysine + CO2 (R00451, EC 4.1.1.20). Catalysed by diaminopimelate decarboxylase: lysA (HER32_04145).

## Deoxyribonucleotide biosynthesis, ADP/GDP/CDP/UDP => dATP/dGTP/dCTP/dUTP (module M00053, complete in this genome)
Step 1: ADP <=> dADP. dADP + Thioredoxin disulfide + H2O <=> Thioredoxin + ADP (R02017, EC 1.17.4.1). Catalysed by ribonucleoside-diphosphate reductase alpha chain: HER32_09285; ribonucleoside-diphosphate reductase beta chain: HER32_09275.
Step 2: dADP <=> dATP. ATP + dADP <=> ADP + dATP (R01137, EC 2.7.4.6). Catalysed by nucleoside-diphosphate kinase: HER32_13625.
Step 3: New starting compound: GDP <=> dGDP. dGDP + Thioredoxin disulfide + H2O <=> GDP + Thioredoxin (R02019, EC 1.17.4.1). Catalysed by ribonucleoside-diphosphate reductase alpha chain: HER32_09285; ribonucleoside-diphosphate reductase beta chain: HER32_09275.
Step 4: dGDP <=> dGTP. ATP + dGDP <=> ADP + dGTP (R01857, EC 2.7.4.6). Catalysed by nucleoside-diphosphate kinase: HER32_13625.
Step 5: New starting compound: CDP <=> dCDP. dCDP + Thioredoxin disulfide + H2O <=> Thioredoxin + CDP (R02024, EC 1.17.4.1). Catalysed by ribonucleoside-diphosphate reductase alpha chain: HER32_09285; ribonucleoside-diphosphate reductase beta chain: HER32_09275.
Step 6: dCDP <=> dCTP. ATP + dCDP <=> ADP + dCTP (R02326, EC 2.7.4.6). Catalysed by nucleoside-diphosphate kinase: HER32_13625.
Step 7: New starting compound: UDP <=> dUDP. dUDP + Thioredoxin disulfide + H2O <=> Thioredoxin + UDP (R02018, EC 1.17.4.1). Catalysed by ribonucleoside-diphosphate reductase alpha chain: HER32_09285; ribonucleoside-diphosphate reductase beta chain: HER32_09275.
Step 8: dUDP <=> dUTP. ATP + dUDP <=> ADP + dUTP (R02331, EC 2.7.4.6). Catalysed by nucleoside-diphosphate kinase: HER32_13625.
